One subsystem of Path2Models BMID000000140900, a genome-scale metabolic model of Hyphomicrobium denitrificans (strain ATCC 51888 / DSM 1869 / NCIB 11706 / TK 0415): 9 reactions and 16 genes.
The model assigns no subsystems; reactions are grouped by the KEGG pathway of their KEGG reaction, so a group may be only a fragment of its pathway. Arrows are two-way because the pipeline did not curate directions.

1. Hydrogen selenide:NADP+ oxidoreductase, EC 1.8.1.2, 1.8.1.9
   2 H(+) + 3 H2O + 3 NADP(+) + hydrogen selenide <=> 5 H(+) + selenous acid + 3 NADPH  (intracellular)
   Genes: Hden_1633 or Hden_3371

2. R09367
   H(+) + selenous acid + 4 glutathione <=> glutathione disulfide(2-) + 3 H2O + selenodiglutathione(2-)  (intracellular)

3. L-selenocysteine selenide-lyase (L-alanine-forming), EC 4.4.1.16
   H(+) + L-alanine zwitterion + an oxidized electron acceptor + hydrogen selenide <=> AH2 + L-selenocysteine zwitterion  (intracellular)
   Genes: Hden_0759 or Hden_2354 or MetaCyc_GIWL_766_MONOMER or MetaCyc_GIWL_2387_MONOMER

4. ATP:selenate adenylyltransferase, EC 2.7.7.4
   2 H(+) + selenic acid + ATP <=> 2 H(+) + diphosphate(3-) + adenosine 5'-phosphoselenate  (intracellular)
   Genes: Hden_1046 or Hden_1047 or MetaCyc_GIWL_1060_MONOMER or MetaCyc_GIWL_1059_MONOMER

5. Selenomethionine:tRNAMet ligase (AMP-forming), EC 6.1.1.10
   diphosphate(3-) + AMP + Sem-tRNA(Met) <=> L-selenomethionine + ATP + tRNA(Met)  (intracellular)
   Genes: Hden_1729

6. 5-methyltetrahydropteroyltri-L-glutamate:L-selenohomocysteine Se-methyltransferase, EC 2.1.1.13, 2.1.1.14
   5 H(+) + L-selenomethionine + tetrahydropteroyltri-L-glutamate(4-) <=> 5 H(+) + selenohomocysteine + 5-methyltetrahydropteroyltri-L-glutamate(4-)  (intracellular)
   Genes: Hden_1800 or Hden_2055 or MetaCyc_GIWL_2083_MONOMER

7. Selenocystathionine L-homocysteine-lyase (deaminating), EC 4.4.1.8
   2 H(+) + NH4(+) + pyruvate + selenohomocysteine <=> 2 H(+) + L-selenocystathionine + H2O  (intracellular)
   Genes: Hden_1082 or MetaCyc_GIWL_1098_MONOMER

8. Se-methyl-L-selenocysteine methaneselenol-lyase (deaminating; pyruvate-forming), EC 4.4.1.16
   H2O + Se-methyl-L-selenocysteine zwitterion <=> NH4(+) + pyruvate + methylselenol  (intracellular)
   Genes: Hden_0759 or Hden_2354

9. methaneselenol:NADP+ oxidoreductase, EC 1.8.1.9
   2 H2O + 2 NADP(+) + methylselenol <=> 2 H(+) + Methylselenic acid + 2 NADPH  (intracellular)
   Genes: Hden_1633 or Hden_3371

Subsystem: Selenocompound metabolism